Microbial metabolism in diverse environments - Bordetella sp. H567 (part 3 of 3)
KEGG pathway boh01120
Organism: Bordetella sp. H567 (Prokaryotes > Bacteria > Betaproteobacteria > Bordetella)
The steps and any description are KEGG's general ones. This genome's genes are matched to them by orthology.

Other genes on the map
AKI39_11260: short-chain dehydrogenase [K28225; EC 1.1.-.-]

Modules complete in this genome
Ectoine biosynthesis, aspartate => ectoine (M00033)
Pentose phosphate pathway (Pentose phosphate cycle) (M00004)
Pentose phosphate pathway, oxidative phase, glucose-6P => ribulose-5P (M00006)
Pentose phosphate pathway, non-oxidative phase, fructose-6P => ribose-5P (M00007)
Catechol ortho-cleavage, catechol => 3-oxoadipate (M00568)
Phosphate acetyltransferase-acetate kinase pathway, acetyl-CoA => acetate (M00579)
CAM (Crassulacean acid metabolism), dark (M00168)
Phthalate degradation, phthalate => protocatechuate (M00623)

Related pathways
Glycolysis / Gluconeogenesis; Citrate cycle (TCA cycle); Pentose phosphate pathway; Fructose and mannose metabolism; Ascorbate and aldarate metabolism; Purine metabolism; Glycine, serine and threonine metabolism; Lysine biosynthesis; Lysine degradation; Tyrosine metabolism; Phenylalanine metabolism; Chlorocyclohexane and chlorobenzene degradation; Benzoate degradation; Fluorobenzoate degradation; Furfural degradation; Phosphonate and phosphinate metabolism; Inositol phosphate metabolism; Pyruvate metabolism; Toluene degradation; Polycyclic aromatic hydrocarbon degradation; Chloroalkane and chloroalkene degradation; Naphthalene degradation; Aminobenzoate degradation; Glyoxylate and dicarboxylate metabolism; Nitrotoluene degradation; Styrene degradation; Methane metabolism; Carbon fixation by Calvin cycle; Other carbon fixation pathways; Vitamin B6 metabolism; Nicotinate and nicotinamide metabolism; Pinene, camphor and geraniol degradation; Nitrogen metabolism; Sulfur metabolism; Caprolactam degradation
